Transport, periplasmatic in Escherichia coli EC4421 (part 3 of 5)
Subsystem of AGORA2 Escherichia coli EC4421, a genome-scale metabolic model of Escherichia coli EC4421, version 2.01. It holds 1140 reactions.

449. Dihydroxyvoriconazole diffusion extracellular to periplasm
   Dihydroxyvoriconazole [extracellular space] <=> Dihydroxyvoriconazole [periplasm]

450. 2-deoxy-D-ribose diffusion extracellular to periplasm
   2-deoxy-D-ribose [extracellular space] <=> 2-deoxy-D-ribose [periplasm]

451. Deoxyribose transport via ABC system, periplasmatic
   ATP [cytosol] + 2-deoxy-D-ribose [periplasm] + H2O [cytosol] => ADP [cytosol] + 2-deoxy-D-ribose [cytosol] + H+ [cytosol] + phosphate [cytosol]

452. Deoxyuridine diffusion extracellular to periplasm
   Deoxyuridine [extracellular space] <=> Deoxyuridine [periplasm]

453. deoxyuridine transport in via proton symport, periplasmatic
   Deoxyuridine [periplasm] + H+ [periplasm] => Deoxyuridine [cytosol] + H+ [cytosol]

454. Dextrorphan O-Glucuronide diffusion extracellular to periplasm
   Dextrorphan O-Glucuronide [extracellular space] <=> Dextrorphan O-Glucuronide [periplasm]

455. Glucuronate transport in via proton symport Dextrorphan O-Glucuronide, periplasmatic
   Dextrorphan O-Glucuronide [periplasm] + H+ [periplasm] => Dextrorphan O-Glucuronide [cytosol] + H+ [cytosol]

456. beta-glucuronidase reaction product export Dextrorphan, periplasmatic
   Dextrorphan [cytosol] => Dextrorphan [periplasm]

457. Dextrorphan diffusion extracellular to periplasm
   Dextrorphan [extracellular space] <=> Dextrorphan [periplasm]

458. Efavirenz Glucuronide diffusion extracellular to periplasm
   Efavirenz Glucuronide [extracellular space] <=> Efavirenz Glucuronide [periplasm]

459. Glucuronate transport in via proton symport Efavirenz Glucuronide, periplasmatic
   Efavirenz Glucuronide [periplasm] + H+ [periplasm] => Efavirenz Glucuronide [cytosol] + H+ [cytosol]

460. beta-glucuronidase reaction product export Efavirenz, periplasmatic
   Efavirenz [cytosol] => Efavirenz [periplasm]

461. Efavirenz diffusion extracellular to periplasm
   Efavirenz [extracellular space] <=> Efavirenz [periplasm]

462. Eltrombopag Glucuronide (M2) diffusion extracellular to periplasm
   Eltrombopag Glucuronide (M2) [extracellular space] <=> Eltrombopag Glucuronide (M2) [periplasm]

463. Glucuronate transport in via proton symport Eltrombopag Glucuronide (M2), periplasmatic
   Eltrombopag Glucuronide (M2) [periplasm] + H+ [periplasm] => Eltrombopag Glucuronide (M2) [cytosol] + H+ [cytosol]

464. Eltrombopag M3 (Glucuronide Conjugate) diffusion extracellular to periplasm
   Eltrombopag M3 (Glucuronide Conjugate) [extracellular space] <=> Eltrombopag M3 (Glucuronide Conjugate) [periplasm]

465. Glucuronate transport in via proton symport Eltrombopag M3 (Glucuronide Conjugate), periplasmatic
   Eltrombopag M3 (Glucuronide Conjugate) [periplasm] + H+ [periplasm] => Eltrombopag M3 (Glucuronide Conjugate) [cytosol] + H+ [cytosol]

466. Eltrombopag M4 (Glucuronide Conjugate) diffusion extracellular to periplasm
   Eltrombopag M4 (Glucuronide Conjugate) [extracellular space] <=> Eltrombopag M4 (Glucuronide Conjugate) [periplasm]

467. Glucuronate transport in via proton symport Eltrombopag M4 (Glucuronide Conjugate), periplasmatic
   Eltrombopag M4 (Glucuronide Conjugate) [periplasm] + H+ [periplasm] => Eltrombopag M4 (Glucuronide Conjugate) [cytosol] + H+ [cytosol]

468. beta-glucuronidase reaction product export Eltrombopag, periplasmatic
   Eltrombopag [cytosol] => Eltrombopag [periplasm]

469. Eltrombopag diffusion extracellular to periplasm
   Eltrombopag [extracellular space] <=> Eltrombopag [periplasm]

470. 17beta-estradiol 3-glucosiduronic acid diffusion extracellular to periplasm
   17beta-estradiol 3-glucosiduronic acid [extracellular space] <=> 17beta-estradiol 3-glucosiduronic acid [periplasm]

471. Glucuronate transport in via proton symport estradiol-17-glucuronide, periplasmatic
   17beta-estradiol 3-glucosiduronic acid [periplasm] + H+ [periplasm] => 17beta-estradiol 3-glucosiduronic acid [cytosol] + H+ [cytosol]

472. beta-glucuronidase reaction product export estradiol, periplasmatic
   Estradiol c [cytosol] => Estradiol c [periplasm]

473. estradiol diffusion extracellular to periplasm
   Estradiol c [extracellular space] <=> Estradiol c [periplasm]

474. 16-Glucuronide-estriol diffusion extracellular to periplasm
   16-Glucuronide-estriol [extracellular space] <=> 16-Glucuronide-estriol [periplasm]

475. Glucuronate transport in via proton symport estriol-16-glucuronide, periplasmatic
   16-Glucuronide-estriol [periplasm] + H+ [periplasm] => 16-Glucuronide-estriol [cytosol] + H+ [cytosol]

476. beta-glucuronidase reaction product export estriol, periplasmatic
   Estriol c [cytosol] => Estriol c [periplasm]

477. estriol diffusion extracellular to periplasm
   Estriol c [extracellular space] <=> Estriol c [periplasm]

478. estrone 3-glucosiduronic acid diffusion extracellular to periplasm
   estrone 3-glucosiduronic acid [extracellular space] <=> estrone 3-glucosiduronic acid [periplasm]

479. Glucuronate transport in via proton symport Estrone-3-glucuronide, periplasmatic
   estrone 3-glucosiduronic acid [periplasm] + H+ [periplasm] => estrone 3-glucosiduronic acid [cytosol] + H+ [cytosol]

480. estrone diffusion extracellular to periplasm
   Estrone cytosol [extracellular space] <=> Estrone cytosol [periplasm]

481. beta-glucuronidase reaction product export estrone, periplasmatic
   Estrone cytosol [cytosol] => Estrone cytosol [periplasm]

482. etha[c] diffusion extracellular to periplasm
   Ethanolamine [extracellular space] <=> Ethanolamine [periplasm]

483. Ethanolamine transport in via proton symport, periplasmatic
   Ethanolamine [periplasm] + H+ [periplasm] => Ethanolamine [cytosol] + H+ [cytosol]

484. ethanesulfonate diffusion extracellular to periplasm
   ethanesulfonate [extracellular space] <=> ethanesulfonate [periplasm]

485. ethanesulfonate transport via ABC system, periplasmatic
   ATP [cytosol] + ethanesulfonate [periplasm] + H2O [cytosol] => ADP [cytosol] + ethanesulfonate [cytosol] + H+ [cytosol] + phosphate [cytosol]

486. ethanol diffusion extracellular to periplasm
   Ethanol [extracellular space] <=> Ethanol [periplasm]

487. ethanol reversible transport via proton symport, periplasmatic
   Ethanol [periplasm] + H+ [periplasm] <=> Ethanol [cytosol] + H+ [cytosol]

488. Ezetimibe Glucuronide diffusion extracellular to periplasm
   Ezetimibe Glucuronide [extracellular space] <=> Ezetimibe Glucuronide [periplasm]

489. Glucuronate transport in via proton symport Ezetimibe Glucuronide, periplasmatic
   Ezetimibe Glucuronide [periplasm] + H+ [periplasm] => Ezetimibe Glucuronide [cytosol] + H+ [cytosol]

490. beta-glucuronidase reaction product export Ezetimibe, periplasmatic
   Ezetimibe [cytosol] => Ezetimibe [periplasm]

491. Ezetimibe diffusion extracellular to periplasm
   Ezetimibe [extracellular space] <=> Ezetimibe [periplasm]

492. formaldehyde diffusion extracellular to periplasm
   formaldehyde [extracellular space] <=> formaldehyde [periplasm]

493. Free Diffusion, periplasmatic
   formaldehyde [periplasm] <=> formaldehyde [cytosol]

494. 5-Fluorocytosine diffusion extracellular to periplasm
   5-Fluorocytosine [extracellular space] <=> 5-Fluorocytosine [periplasm]

495. 5-fluorocytosine transport via Faciliated Diffusion, periplasmatic
   5-Fluorocytosine [periplasm] <=> 5-Fluorocytosine [cytosol]

496. Fe2+ diffusion extracellular to periplasm
   Fe2+ [extracellular space] <=> Fe2+ [periplasm]

497. iron (II) transport via ABC system, periplasmatic
   ATP [cytosol] + Fe2+ [periplasm] + H2O [cytosol] => ADP [cytosol] + Fe2+ [cytosol] + H+ [cytosol] + phosphate [cytosol]

498. Fe3+ diffusion extracellular to periplasm
   Fe3+ [extracellular space] <=> Fe3+ [periplasm]

499. iron (III) transport via ABC system, periplasmatic, EC 3.6.3.30
   ATP [cytosol] + Fe3+ [periplasm] + H2O [cytosol] => ADP [cytosol] + Fe3+ [cytosol] + H+ [cytosol] + phosphate [cytosol]

500. iron III transport, periplasmatic
   Fe3+ [periplasm] => Fe3+ [cytosol]

501. Ferrichrome diffusion extracellular to periplasm
   Ferrichrome [extracellular space] <=> Ferrichrome [periplasm]

502. Ferrichrome transport via ABC module, periplasmatic, EC 3.6.3.34
   ATP [cytosol] + Ferrichrome [periplasm] + H2O [cytosol] => ADP [cytosol] + Ferrichrome [cytosol] + H+ [cytosol] + phosphate [cytosol]

503. Folate secretion, periplasmatic
   Folate [cytosol] => Folate [periplasm]

504. Folate diffusion extracellular to periplasm
   Folate [extracellular space] <=> Folate [periplasm]

505. Formate diffusion extracellular to periplasm
   Formate [extracellular space] <=> Formate [periplasm]

506. formate transport in via proton symport, periplasmatic
   Formate [periplasm] + H+ [periplasm] <=> Formate [cytosol] + H+ [cytosol]

507. D-Fructuronate diffusion extracellular to periplasm
   D-Fructuronate [extracellular space] <=> D-Fructuronate [periplasm]

508. D-fructuronate transport via proton symport, reversible, periplasmatic
   D-Fructuronate [periplasm] + H+ [periplasm] <=> D-Fructuronate [cytosol] + H+ [cytosol]

509. D-Fructose diffusion extracellular to periplasm
   D-Fructose [extracellular space] <=> D-Fructose [periplasm]

510. D-fructose transport via PEP:Pyr PTS, periplasmatic
   D-Fructose [periplasm] + Phosphoenolpyruvate [cytosol] => D-Fructose 1-phosphate [cytosol] + Pyruvate [cytosol]

511. L-Fucose 1-phosphate diffusion extracellular to periplasm
   L-Fucose 1-phosphate [extracellular space] <=> L-Fucose 1-phosphate [periplasm]

512. Fucose 1-phosphate transport via phosphate antiport, periplasmatic
   L-Fucose 1-phosphate [periplasm] + 2 phosphate [cytosol] <=> L-Fucose 1-phosphate [cytosol] + 2 phosphate [periplasm]

513. Fumarate diffusion extracellular to periplasm
   Fumarate [extracellular space] <=> Fumarate [periplasm]

514. Fumarate transport via proton symport (2 H), periplasmatic
   Fumarate [periplasm] + 2 H+ [periplasm] => Fumarate [cytosol] + 2 H+ [cytosol]

515. Fumarate transport via diffusion, periplasmatic
   Fumarate [cytosol] <=> Fumarate [periplasm]

516. fumarate irreversible transport via symport, periplasmatic
   Fumarate [periplasm] + H+ [periplasm] => Fumarate [cytosol] + H+ [cytosol]

517. fluvstatin-glucuronide diffusion extracellular to periplasm
   fluvstatin-glucuronide [extracellular space] <=> fluvstatin-glucuronide [periplasm]

518. Glucuronate transport in via proton symport fluvstatin-glucuronide, periplasmatic
   fluvstatin-glucuronide [periplasm] + H+ [periplasm] => fluvstatin-glucuronide [cytosol] + H+ [cytosol]

519. des-isopropyl-dihydro-fluvastatin-tetranor-glucuronide diffusion extracellular to periplasm
   des-isopropyl-dihydro-fluvastatin-tetranor-glucuronide [extracellular space] <=> des-isopropyl-dihydro-fluvastatin-tetranor-glucuronide [periplasm]

520. Glucuronate transport in via proton symport des-isopropyl-dihydro-fluvastatin-tetranor-glucuronide, periplasmatic
   des-isopropyl-dihydro-fluvastatin-tetranor-glucuronide [periplasm] + H+ [periplasm] => des-isopropyl-dihydro-fluvastatin-tetranor-glucuronide [cytosol] + H+ [cytosol]

521. beta-glucuronidase reaction product export des-isopropyl-dihydro-fluvastatin-tetranor, periplasmatic
   des-isopropyl-dihydro-fluvastatin-tetranor [cytosol] => des-isopropyl-dihydro-fluvastatin-tetranor [periplasm]

522. des-isopropyl-dihydro-fluvastatin-tetranor diffusion extracellular to periplasm
   des-isopropyl-dihydro-fluvastatin-tetranor [extracellular space] <=> des-isopropyl-dihydro-fluvastatin-tetranor [periplasm]

523. beta-glucuronidase reaction product export fluvastatin, periplasmatic
   fluvastatin [cytosol] => fluvastatin [periplasm]

524. fluvastatin diffusion extracellular to periplasm
   fluvastatin [extracellular space] <=> fluvastatin [periplasm]

525. D-Glucose 6-phosphate diffusion extracellular to periplasm
   D-Glucose 6-phosphate [extracellular space] <=> D-Glucose 6-phosphate [periplasm]

526. Glucose-6-phosphate transport via phosphate antiport, periplasmatic
   D-Glucose 6-phosphate [periplasm] + 2 phosphate [cytosol] => D-Glucose 6-phosphate [cytosol] + 2 phosphate [periplasm]

527. D-Galactonate diffusion extracellular to periplasm
   D-Galactonate [extracellular space] <=> D-Galactonate [periplasm]

528. D-galactonate transport via proton symport, reversible, periplasmatic
   D-Galactonate [periplasm] + H+ [periplasm] <=> D-Galactonate [cytosol] + H+ [cytosol]

529. D-Galactarate diffusion extracellular to periplasm
   D-Galactarate [extracellular space] <=> D-Galactarate [periplasm]

530. galactarate transport in via proton symport, periplasmatic
   D-Galactarate [periplasm] + H+ [periplasm] <=> D-Galactarate [cytosol] + H+ [cytosol]

531. galactitol diffusion extracellular to periplasm
   galactitol [extracellular space] <=> galactitol [periplasm]

532. Galactitol transport via PEP:Pyr PTS, periplasmatic
   galactitol [periplasm] + Phosphoenolpyruvate [cytosol] => Galactitol 1-phosphate [cytosol] + Pyruvate [cytosol]

533. galacturonate transport in via proton symport, periplasmatic
   D-Galacturonate [cytosol] + H+ [cytosol] <=> D-Galacturonate [periplasm] + H+ [periplasm]

534. D-Galacturonate diffusion extracellular to periplasm
   D-Galacturonate [extracellular space] <=> D-Galacturonate [periplasm]

535. D-Galactose diffusion extracellular to periplasm
   D-Galactose [extracellular space] <=> D-Galactose [periplasm]

536. D-galactose transport via ABC system, periplasmatic, EC 3.6.3.17
   ATP [cytosol] + D-Galactose [periplasm] + H2O [cytosol] => ADP [cytosol] + D-Galactose [cytosol] + H+ [cytosol] + phosphate [cytosol]

537. Galactose Transport (Uniport), periplasmatic
   D-Galactose [periplasm] <=> D-Galactose [cytosol]

538. D-Galactose Transport via Proton Symport, periplasmatic
   D-Galactose [periplasm] + 2 H+ [periplasm] => D-Galactose [cytosol] + 2 H+ [cytosol]

539. D-Glucosamine diffusion extracellular to periplasm
   D-Glucosamine [extracellular space] <=> D-Glucosamine [periplasm]

540. D-glucosamine transport via PEP:Pyr PTS, periplasmatic
   D-Glucosamine [periplasm] + Phosphoenolpyruvate [cytosol] => D-Glucosamine 6-phosphate [cytosol] + Pyruvate [cytosol]

541. gamma-butyrobetaine transport, periplasmatic
   gamma-butyrobetaine [cytosol] => gamma-butyrobetaine [periplasm]

542. Glycocholate diffusion extracellular to periplasm
   glycocholate [extracellular space] <=> glycocholate [periplasm]

543. glucuronide-conjugate of 3-methoxy-acetaminophen diffusion extracellular to periplasm
   glucuronide-conjugate of 3-methoxy-acetaminophen [extracellular space] <=> glucuronide-conjugate of 3-methoxy-acetaminophen [periplasm]

544. Glucuronate transport in via proton symport glucuronide-conjugate of 3-methoxy-acetaminophen, periplasmatic
   glucuronide-conjugate of 3-methoxy-acetaminophen [periplasm] + H+ [periplasm] => glucuronide-conjugate of 3-methoxy-acetaminophen [cytosol] + H+ [cytosol]

545. D-gluconate diffusion extracellular to periplasm
   D-gluconate [extracellular space] <=> D-gluconate [periplasm]

546. D-gluconate transport via proton symport, reversible, periplasmatic
   D-gluconate [periplasm] + H+ [periplasm] <=> D-gluconate [cytosol] + H+ [cytosol]

547. D-glucarate(2-) diffusion extracellular to periplasm
   D-glucarate(2-) [extracellular space] <=> D-glucarate(2-) [periplasm]

548. glucarate transport in via proton symport, periplasmatic
   D-glucarate(2-) [periplasm] + H+ [periplasm] <=> D-glucarate(2-) [cytosol] + H+ [cytosol]

549. D-glucuronate diffusion extracellular to periplasm
   D-glucuronate [extracellular space] <=> D-glucuronate [periplasm]

550. glucuronate transport in via proton symport, periplasmatic
   D-glucuronate [periplasm] + H+ [periplasm] <=> D-glucuronate [cytosol] + H+ [cytosol]

551. D-glucose diffusion extracellular to periplasm
   D-glucose [extracellular space] <=> D-glucose [periplasm]

552. D-glucose transport via ABC system, periplasmatic, EC 3.6.3.17
   ATP [cytosol] + D-glucose [periplasm] + H2O [cytosol] => ADP [cytosol] + D-glucose [cytosol] + H+ [cytosol] + phosphate [cytosol]

553. D-glucose transport via PEP:Pyr PTS, periplasmatic
   D-glucose [periplasm] + Phosphoenolpyruvate [cytosol] => D-Glucose 6-phosphate [cytosol] + Pyruvate [cytosol]

554. L-glutamine diffusion extracellular to periplasm
   L-glutamine [extracellular space] <=> L-glutamine [periplasm]

555. L-glutamine transport via ABC system, periplasmatic, EC 3.6.3.21
   ATP [cytosol] + L-glutamine [periplasm] + H2O [cytosol] => ADP [cytosol] + L-glutamine [cytosol] + H+ [cytosol] + phosphate [cytosol]

556. L-glutamine reversible transport via proton symport, periplasmatic
   L-glutamine [periplasm] + H+ [periplasm] <=> L-glutamine [cytosol] + H+ [cytosol]

557. Galantamine Glucuronide diffusion extracellular to periplasm
   Galantamine Glucuronide [extracellular space] <=> Galantamine Glucuronide [periplasm]

558. Glucuronate transport in via proton symport Galantamine Glucuronide, periplasmatic
   Galantamine Glucuronide [periplasm] + H+ [periplasm] => Galantamine Glucuronide [cytosol] + H+ [cytosol]

559. beta-glucuronidase reaction product export Galantamine, periplasmatic
   Galantamine [cytosol] => Galantamine [periplasm]

560. Galantamine diffusion extracellular to periplasm
   Galantamine [extracellular space] <=> Galantamine [periplasm]

561. L-glutamate diffusion extracellular to periplasm
   L-glutamate [extracellular space] <=> L-glutamate [periplasm]

562. L-glutamate transport via ABC system, periplasmatic, EC 3.6.3.21
   ATP [cytosol] + L-glutamate [periplasm] + H2O [cytosol] => ADP [cytosol] + L-glutamate [cytosol] + H+ [cytosol] + phosphate [cytosol]

563. L-glutamate transport in via proton symport, periplasmatic
   L-glutamate [periplasm] + H+ [periplasm] => L-glutamate [cytosol] + H+ [cytosol]

564. Major Facilitator (Mfs) Tcdb:2.A.18.6.3, periplasmatic
   L-glutamate [periplasm] + Sodium [periplasm] => L-glutamate [cytosol] + Sodium [cytosol]

565. Glycyl-L-asparagine diffusion extracellular to periplasm
   Glycyl-L-asparagine [extracellular space] <=> Glycyl-L-asparagine [periplasm]

566. Glycyl-L-asparagine transport via ABC system, periplasmatic
   ATP [cytosol] + Glycyl-L-asparagine [periplasm] + H2O [cytosol] => ADP [cytosol] + Glycyl-L-asparagine [cytosol] + H+ [cytosol] + phosphate [cytosol]

567. Glycyl-L-aspartate diffusion extracellular to periplasm
   Glycyl-L-aspartate [extracellular space] <=> Glycyl-L-aspartate [periplasm]

568. Glycyl-L-aspartate transport via ABC system, periplasmatic
   ATP [cytosol] + Glycyl-L-aspartate [periplasm] + H2O [cytosol] => ADP [cytosol] + Glycyl-L-aspartate [cytosol] + H+ [cytosol] + phosphate [cytosol]

569. glycine betaine diffusion extracellular to periplasm
   glycine betaine [extracellular space] <=> glycine betaine [periplasm]

570. Glycine betaine transport via ABC system, periplasmatic
   ATP [cytosol] + glycine betaine [periplasm] + H2O [cytosol] => ADP [cytosol] + glycine betaine [cytosol] + H+ [cytosol] + phosphate [cytosol]

571. Glycine betaine transport via proton symport, reversible, periplasmatic
   glycine betaine [periplasm] + H+ [periplasm] <=> glycine betaine [cytosol] + H+ [cytosol]

572. Glycerol 3-phosphate diffusion extracellular to periplasm
   Glycerol 3-phosphate [extracellular space] <=> Glycerol 3-phosphate [periplasm]

573. sn-Glycerol 3-phosphate transport via ABC system, periplasmatic, EC 3.6.3.20
   ATP [cytosol] + Glycerol 3-phosphate [periplasm] + H2O [cytosol] => ADP [cytosol] + Glycerol 3-phosphate [cytosol] + H+ [cytosol] + phosphate [cytosol]

574. glycerol-3-phosphate transport in via proton symport irreversible, periplasmatic
   Glycerol 3-phosphate [periplasm] + H+ [periplasm] => Glycerol 3-phosphate [cytosol] + H+ [cytosol]

575. Gly-Cys diffusion extracellular to periplasm
   Gly-Cys [extracellular space] <=> Gly-Cys [periplasm]

576. Gly-Cys ABC transporter, periplasmatic
   ATP [cytosol] + Gly-Cys [periplasm] + H2O [cytosol] => ADP [cytosol] + Gly-Cys [cytosol] + H+ [cytosol] + phosphate [cytosol]

577. Glycerol diffusion extracellular to periplasm
   Glycerol [extracellular space] <=> Glycerol [periplasm]

578. Glycerol Transport via Channel, periplasmatic
   Glycerol [cytosol] <=> Glycerol [periplasm]

579. Glycyl-L-glutamine diffusion extracellular to periplasm
   Glycyl-L-glutamine [extracellular space] <=> Glycyl-L-glutamine [periplasm]

580. Glycyl-L-glutamine transport via ABC system, periplasmatic
   ATP [cytosol] + Glycyl-L-glutamine [periplasm] + H2O [cytosol] => ADP [cytosol] + Glycyl-L-glutamine [cytosol] + H+ [cytosol] + phosphate [cytosol]

581. Glycyl-L-glutamate diffusion extracellular to periplasm
   Glycyl-L-glutamate [extracellular space] <=> Glycyl-L-glutamate [periplasm]

582. Glycyl-L-glutamate transport via ABC system, periplasmatic
   ATP [cytosol] + Glycyl-L-glutamate [periplasm] + H2O [cytosol] => ADP [cytosol] + Glycyl-L-glutamate [cytosol] + H+ [cytosol] + phosphate [cytosol]

583. Glycylleucine diffusion extracellular to periplasm
   Glycylleucine [extracellular space] <=> Glycylleucine [periplasm]

584. Transport of Glycylleucine by the Apical Pept1 Amino Acid Transporters, periplasmatic
   Glycylleucine [periplasm] + H+ [periplasm] => Glycylleucine [cytosol] + H+ [cytosol]

585. Glycyl-L-methionine diffusion extracellular to periplasm
   Glycyl-L-methionine [extracellular space] <=> Glycyl-L-methionine [periplasm]

586. Glycyl-L-methionine transport via ABC system, periplasmatic
   ATP [cytosol] + Glycyl-L-methionine [periplasm] + H2O [cytosol] => ADP [cytosol] + Glycyl-L-methionine [cytosol] + H+ [cytosol] + phosphate [cytosol]

587. Glycylphenylalanine diffusion extracellular to periplasm
   Glycylphenylalanine [extracellular space] <=> Glycylphenylalanine [periplasm]

588. Glycyl-L-phenylalanine transport via ABC system, periplasmatic
   ATP [cytosol] + Glycylphenylalanine [periplasm] + H2O [cytosol] => ADP [cytosol] + Glycylphenylalanine [cytosol] + H+ [cytosol] + phosphate [cytosol]

589. Glycylproline diffusion extracellular to periplasm
   Glycylproline [extracellular space] <=> Glycylproline [periplasm]

590. Glycyl-L-proline transport via ABC system, periplasmatic
   ATP [cytosol] + Glycylproline [periplasm] + H2O [cytosol] => ADP [cytosol] + Glycylproline [cytosol] + H+ [cytosol] + phosphate [cytosol]

591. Glycyl-L-tyrosine diffusion extracellular to periplasm
   Glycyl-L-tyrosine [extracellular space] <=> Glycyl-L-tyrosine [periplasm]

592. Glycyl-L-tyrosine transport via ABC system, periplasmatic
   ATP [cytosol] + Glycyl-L-tyrosine [periplasm] + H2O [cytosol] => ADP [cytosol] + Glycyl-L-tyrosine [cytosol] + H+ [cytosol] + phosphate [cytosol]

593. Glycine diffusion extracellular to periplasm
   Glycine [extracellular space] <=> Glycine [periplasm]

594. Glycine Reversible Transport via Proton Symport, periplasmatic
   Glycine [periplasm] + H+ [periplasm] <=> Glycine [cytosol] + H+ [cytosol]

595. Gemfibrozil 1-O-Beta-Glucuronide diffusion extracellular to periplasm
   Gemfibrozil 1-O-Beta-Glucuronide [extracellular space] <=> Gemfibrozil 1-O-Beta-Glucuronide [periplasm]

596. Glucuronate transport in via proton symport Gemfibrozil 1-O-Beta-Glucuronide, periplasmatic
   Gemfibrozil 1-O-Beta-Glucuronide [periplasm] + H+ [periplasm] => Gemfibrozil 1-O-Beta-Glucuronide [cytosol] + H+ [cytosol]

597. M3 Glucuronide diffusion extracellular to periplasm
   M3 Glucuronide [extracellular space] <=> M3 Glucuronide [periplasm]

598. Glucuronate transport in via proton symport M3 Glucuronide, periplasmatic
   M3 Glucuronide [periplasm] + H+ [periplasm] => M3 Glucuronide [cytosol] + H+ [cytosol]

599. beta-glucuronidase reaction product export Gemfibrozil M3 (Benzoic Acid Metabolite), periplasmatic
   Gemfibrozil M3 (Benzoic Acid Metabolite) [cytosol] => Gemfibrozil M3 (Benzoic Acid Metabolite) [periplasm]

600. Gemfibrozil M3 (Benzoic Acid Metabolite) diffusion extracellular to periplasm
   Gemfibrozil M3 (Benzoic Acid Metabolite) [extracellular space] <=> Gemfibrozil M3 (Benzoic Acid Metabolite) [periplasm]

601. M2 Glucuronide diffusion extracellular to periplasm
   M2 Glucuronide [extracellular space] <=> M2 Glucuronide [periplasm]

602. Glucuronate transport in via proton symport M2 Glucuronide, periplasmatic
   M2 Glucuronide [periplasm] + H+ [periplasm] => M2 Glucuronide [cytosol] + H+ [cytosol]

603. beta-glucuronidase reaction product export Gemfibrozil M2 (Benzyl Alcohol Metabolite), periplasmatic
   Gemfibrozil M2 (Benzyl Alcohol Metabolite) [cytosol] => Gemfibrozil M2 (Benzyl Alcohol Metabolite) [periplasm]

604. Gemfibrozil M2 (Benzyl Alcohol Metabolite) diffusion extracellular to periplasm
   Gemfibrozil M2 (Benzyl Alcohol Metabolite) [extracellular space] <=> Gemfibrozil M2 (Benzyl Alcohol Metabolite) [periplasm]

605. M1 Glucuronide diffusion extracellular to periplasm
   M1 Glucuronide [extracellular space] <=> M1 Glucuronide [periplasm]

606. Glucuronate transport in via proton symport M1 Glucuronide, periplasmatic
   M1 Glucuronide [periplasm] + H+ [periplasm] => M1 Glucuronide [cytosol] + H+ [cytosol]

607. beta-glucuronidase reaction product export Gemfibrozil M1 (4-Ring Hydroxylated Metabolite), periplasmatic
   Gemfibrozil M1 (4-Ring Hydroxylated Metabolite) [cytosol] => Gemfibrozil M1 (4-Ring Hydroxylated Metabolite) [periplasm]

608. Gemfibrozil M1 (4-Ring Hydroxylated Metabolite) diffusion extracellular to periplasm
   Gemfibrozil M1 (4-Ring Hydroxylated Metabolite) [extracellular space] <=> Gemfibrozil M1 (4-Ring Hydroxylated Metabolite) [periplasm]

609. beta-glucuronidase reaction product export Gemfibrozil, periplasmatic
   Gemfibrozil [cytosol] => Gemfibrozil [periplasm]

610. Gemfibrozil diffusion extracellular to periplasm
   Gemfibrozil [extracellular space] <=> Gemfibrozil [periplasm]

611. Guanosine diffusion extracellular to periplasm
   Guanosine [extracellular space] <=> Guanosine [periplasm]

612. Guanosine Transport in via Proton Symport Reversible, periplasmatic
   Guanosine [periplasm] + H+ [periplasm] <=> Guanosine [cytosol] + H+ [cytosol]

613. glucuronide-thiomethyl-acetaminophen conjugate diffusion extracellular to periplasm
   glucuronide-thiomethyl-acetaminophen conjugate [extracellular space] <=> glucuronide-thiomethyl-acetaminophen conjugate [periplasm]

614. Glucuronate transport in via proton symport glucuronide-thiomethyl-acetaminophen conjugate, periplasmatic
   glucuronide-thiomethyl-acetaminophen conjugate [periplasm] + H+ [periplasm] => glucuronide-thiomethyl-acetaminophen conjugate [cytosol] + H+ [cytosol]

615. Water diffusion extracellular to periplasm
   H2O [extracellular space] <=> H2O [periplasm]

616. H2O Transport via Diffusion, periplasmatic
   H2O [periplasm] <=> H2O [cytosol]

617. hydrogen transport, periplasmatic
   Hydrogen [cytosol] <=> Hydrogen [periplasm]

618. Hydrogen diffusion extracellular to periplasm
   Hydrogen [extracellular space] <=> Hydrogen [periplasm]

619. Hexadecanoate (n-C16:0) diffusion extracellular to periplasm
   Hexadecanoate (n-C16:0) [extracellular space] <=> Hexadecanoate (n-C16:0) [periplasm]

620. Hexadecanoate transport via proton symport, periplasmatic
   H+ [periplasm] + Hexadecanoate (n-C16:0) [periplasm] => H+ [cytosol] + Hexadecanoate (n-C16:0) [cytosol]

621. hexanesulfonate diffusion extracellular to periplasm
   hexanesulfonate [extracellular space] <=> hexanesulfonate [periplasm]

622. hexanesulfonate transport via ABC system, periplasmatic
   ATP [cytosol] + H2O [cytosol] + hexanesulfonate [periplasm] => ADP [cytosol] + H+ [cytosol] + hexanesulfonate [cytosol] + phosphate [cytosol]

623. Mercury (Hg+2) ABC transporter, periplasmatic
   ATP [cytosol] + H2O [cytosol] + Hg2+ [cytosol] => ADP [cytosol] + H+ [cytosol] + Hg2+ [periplasm] + phosphate [cytosol]

624. Hg2+ diffusion extracellular to periplasm
   Hg2+ [extracellular space] <=> Hg2+ [periplasm]

625. L-histidine diffusion extracellular to periplasm
   L-histidine [extracellular space] <=> L-histidine [periplasm]

626. Transport of L-Histidine by Y+ Transporter, periplasmatic
   L-histidine [cytosol] <=> L-histidine [periplasm]

627. L-histidine transport via ABC system, periplasmatic, EC 3.6.3.21
   ATP [cytosol] + H2O [cytosol] + L-histidine [periplasm] => ADP [cytosol] + H+ [cytosol] + L-histidine [cytosol] + phosphate [cytosol]

628. L histidine transport in via proton symport, periplasmatic
   H+ [periplasm] + L-histidine [periplasm] => H+ [cytosol] + L-histidine [cytosol]

629. Hesperetin 3,7-Diglucuronide diffusion extracellular to periplasm
   Hesperetin 3,7-Diglucuronide [extracellular space] <=> Hesperetin 3,7-Diglucuronide [periplasm]

630. Glucuronate transport in via proton symport Hesperetin 3 7-Diglucuronide, periplasmatic
   H+ [periplasm] + Hesperetin 3,7-Diglucuronide [periplasm] => H+ [cytosol] + Hesperetin 3,7-Diglucuronide [cytosol]

631. Hesperetin 3-O-Glucuronide 7-Sulfate diffusion extracellular to periplasm
   Hesperetin 3-O-Glucuronide 7-Sulfate [extracellular space] <=> Hesperetin 3-O-Glucuronide 7-Sulfate [periplasm]

632. Glucuronate transport in via proton symport Hesperetin 3-O-Glucuronide 7-Sulfate, periplasmatic
   H+ [periplasm] + Hesperetin 3-O-Glucuronide 7-Sulfate [periplasm] => H+ [cytosol] + Hesperetin 3-O-Glucuronide 7-Sulfate [cytosol]

633. Hesperetin 3-O-Glucuronide (Aglycone Of Hesperidin) diffusion extracellular to periplasm
   Hesperetin 3-O-Glucuronide (Aglycone Of Hesperidin) [extracellular space] <=> Hesperetin 3-O-Glucuronide (Aglycone Of Hesperidin) [periplasm]

634. Glucuronate transport in via proton symport Hesperetin 3-O-Glucuronide (Aglycone Of Hesperidin), periplasmatic
   H+ [periplasm] + Hesperetin 3-O-Glucuronide (Aglycone Of Hesperidin) [periplasm] => H+ [cytosol] + Hesperetin 3-O-Glucuronide (Aglycone Of Hesperidin) [cytosol]

635. beta-glucuronidase reaction product export Hesperetin 3-O-Glucuronide (Aglycone Of Hesperidin), periplasmatic
   Hesperetin 3-O-Glucuronide (Aglycone Of Hesperidin) [cytosol] => Hesperetin 3-O-Glucuronide (Aglycone Of Hesperidin) [periplasm]

636. beta-glucuronidase reaction product export Hesperetin 3-O-Sulfate, periplasmatic
   Hesperetin 3-O-Sulfate [cytosol] => Hesperetin 3-O-Sulfate [periplasm]

637. Hesperetin 3-O-Sulfate diffusion extracellular to periplasm
   Hesperetin 3-O-Sulfate [extracellular space] <=> Hesperetin 3-O-Sulfate [periplasm]

638. Hesperetin 7-O-Glucuronide 3-Sulfate diffusion extracellular to periplasm
   Hesperetin 7-O-Glucuronide 3-Sulfate [extracellular space] <=> Hesperetin 7-O-Glucuronide 3-Sulfate [periplasm]

639. Glucuronate transport in via proton symport Hesperetin 7-O-Glucuronide 3-Sulfate, periplasmatic
   H+ [periplasm] + Hesperetin 7-O-Glucuronide 3-Sulfate [periplasm] => H+ [cytosol] + Hesperetin 7-O-Glucuronide 3-Sulfate [cytosol]

640. Hesperetin 7-O-Glucuronide (Aglycone Of Hesperidin) diffusion extracellular to periplasm
   Hesperetin 7-O-Glucuronide (Aglycone Of Hesperidin) [extracellular space] <=> Hesperetin 7-O-Glucuronide (Aglycone Of Hesperidin) [periplasm]

641. Glucuronate transport in via proton symport Hesperetin 7-O-Glucuronide (Aglycone Of Hesperidin), periplasmatic
   H+ [periplasm] + Hesperetin 7-O-Glucuronide (Aglycone Of Hesperidin) [periplasm] => H+ [cytosol] + Hesperetin 7-O-Glucuronide (Aglycone Of Hesperidin) [cytosol]

642. beta-glucuronidase reaction product export Hesperetin 7-O-Glucuronide (Aglycone Of Hesperidin), periplasmatic
   Hesperetin 7-O-Glucuronide (Aglycone Of Hesperidin) [cytosol] => Hesperetin 7-O-Glucuronide (Aglycone Of Hesperidin) [periplasm]

643. beta-glucuronidase reaction product export Hesperetin 7-O-Sulfate, periplasmatic
   Hesperetin 7-O-Sulfate [cytosol] => Hesperetin 7-O-Sulfate [periplasm]

644. Hesperetin 7-O-Sulfate diffusion extracellular to periplasm
   Hesperetin 7-O-Sulfate [extracellular space] <=> Hesperetin 7-O-Sulfate [periplasm]

645. beta-glucuronidase reaction product export Hesperetin, periplasmatic
   Hesperetin [cytosol] => Hesperetin [periplasm]

646. Hesperetin diffusion extracellular to periplasm
   Hesperetin [extracellular space] <=> Hesperetin [periplasm]

647. Hypoxanthine diffusion extracellular to periplasm
   Hypoxanthine [extracellular space] <=> Hypoxanthine [periplasm]

648. Hypoxanthine transport irreversible, periplasmatic
   Hypoxanthine [periplasm] => Hypoxanthine [cytosol]

649. proton diffusion extracellular to periplasm
   H+ [extracellular space] <=> H+ [periplasm]

650. ibuprofen acyl glucuronide diffusion extracellular to periplasm
   ibuprofen acyl glucuronide [extracellular space] <=> ibuprofen acyl glucuronide [periplasm]

651. Glucuronate transport in via proton symport ibuprofen acyl glucuronide, periplasmatic
   H+ [periplasm] + ibuprofen acyl glucuronide [periplasm] => H+ [cytosol] + ibuprofen acyl glucuronide [cytosol]

652. beta-glucuronidase reaction product export ibuprofen-S, periplasmatic
   ibuprofen-S [cytosol] => ibuprofen-S [periplasm]

653. ibuprofen-S diffusion extracellular to periplasm
   ibuprofen-S [extracellular space] <=> ibuprofen-S [periplasm]

654. L-Idonate diffusion extracellular to periplasm
   L-Idonate [extracellular space] <=> L-Idonate [periplasm]

655. L-idonate transport via proton symport, reversible, periplasmatic, EC 3.6.3
   H+ [periplasm] + L-Idonate [periplasm] <=> H+ [cytosol] + L-Idonate [cytosol]

656. L-isoleucine diffusion extracellular to periplasm
   L-isoleucine [extracellular space] <=> L-isoleucine [periplasm]

657. L-isoleucine transport via ABC system, periplasmatic
   ATP [cytosol] + H2O [cytosol] + L-isoleucine [periplasm] => ADP [cytosol] + H+ [cytosol] + L-isoleucine [cytosol] + phosphate [cytosol]

658. L-isoleucine reversible transport via proton symport, periplasmatic
   H+ [periplasm] + L-isoleucine [periplasm] <=> H+ [cytosol] + L-isoleucine [cytosol]

659. Indomethacin Glucuronide diffusion extracellular to periplasm
   Indomethacin Glucuronide [extracellular space] <=> Indomethacin Glucuronide [periplasm]

660. Glucuronate transport in via proton symport Indomethacin Glucuronide, periplasmatic
   H+ [periplasm] + Indomethacin Glucuronide [periplasm] => H+ [cytosol] + Indomethacin Glucuronide [cytosol]

661. beta-glucuronidase reaction product export Indomethacin, periplasmatic
   Indomethacin [cytosol] => Indomethacin [periplasm]

662. Indomethacin diffusion extracellular to periplasm
   Indomethacin [extracellular space] <=> Indomethacin [periplasm]

663. indole-3-acetate diffusion extracellular to periplasm
   indole-3-acetate [extracellular space] <=> indole-3-acetate [periplasm]

664. Indole-3-acetate transport in via proton symport reversible, periplasmatic
   H+ [periplasm] + indole-3-acetate [periplasm] <=> H+ [cytosol] + indole-3-acetate [cytosol]

665. Indole diffusion extracellular to periplasm
   Indole [extracellular space] <=> Indole [periplasm]

666. Indole transport via proton symport, reversible, periplasmatic
   H+ [periplasm] + Indole [periplasm] <=> H+ [cytosol] + Indole [cytosol]

667. Inosine diffusion extracellular to periplasm
   Inosine [extracellular space] <=> Inosine [periplasm]

668. Inosine Transport in via Proton Symport, Reversible, periplasmatic
   H+ [periplasm] + Inosine [periplasm] <=> H+ [cytosol] + Inosine [cytosol]

669. Indanyl Glucuronide M1 diffusion extracellular to periplasm
   Indanyl Glucuronide M1 [extracellular space] <=> Indanyl Glucuronide M1 [periplasm]

670. Glucuronate transport in via proton symport Indanyl Glucuronide M1, periplasmatic
   H+ [periplasm] + Indanyl Glucuronide M1 [periplasm] => H+ [cytosol] + Indanyl Glucuronide M1 [cytosol]

671. beta-glucuronidase reaction product export Indinavir, periplasmatic
   Indinavir [cytosol] => Indinavir [periplasm]

672. Indinavir diffusion extracellular to periplasm
   Indinavir [extracellular space] <=> Indinavir [periplasm]

673. Isethionic acid diffusion extracellular to periplasm
   Isethionic acid [extracellular space] <=> Isethionic acid [periplasm]

674. isethionate transport via ABC system, periplasmatic
   ATP [cytosol] + H2O [cytosol] + Isethionic acid [periplasm] => ADP [cytosol] + H+ [cytosol] + Isethionic acid [cytosol] + phosphate [cytosol]

675. Isoniazid diffusion extracellular to periplasm
   Isoniazid [extracellular space] <=> Isoniazid [periplasm]

676. Isoniazid permease, periplasmatic
   Isoniazid [periplasm] <=> Isoniazid [cytosol]

677. Isosorbide 5-Mononitrate 2-Beta-D-Glucuronide diffusion extracellular to periplasm
   Isosorbide 5-Mononitrate 2-Beta-D-Glucuronide [extracellular space] <=> Isosorbide 5-Mononitrate 2-Beta-D-Glucuronide [periplasm]

678. Glucuronate transport in via proton symport Isosorbide 5-Mononitrate 2-Beta-D-Glucuronide, periplasmatic
   H+ [periplasm] + Isosorbide 5-Mononitrate 2-Beta-D-Glucuronide [periplasm] => H+ [cytosol] + Isosorbide 5-Mononitrate 2-Beta-D-Glucuronide [cytosol]

679. beta-glucuronidase reaction product export Isosorbide 5-Mononitrate, periplasmatic
   Isosorbide 5-Mononitrate [cytosol] => Isosorbide 5-Mononitrate [periplasm]

680. Isosorbide 5-Mononitrate  diffusion extracellular to periplasm
   Isosorbide 5-Mononitrate [extracellular space] <=> Isosorbide 5-Mononitrate [periplasm]

681. Ketoprofen Glucuronide diffusion extracellular to periplasm
   Ketoprofen Glucuronide [extracellular space] <=> Ketoprofen Glucuronide [periplasm]

682. Glucuronate transport in via proton symport Ketoprofen Glucuronide, periplasmatic
   H+ [periplasm] + Ketoprofen Glucuronide [periplasm] => H+ [cytosol] + Ketoprofen Glucuronide [cytosol]